Metabolic pathways - Argentina anserina (silverweed cinquefoil) (part 2 of 9)
KEGG pathway aans01100
Organism: Argentina anserina (silverweed cinquefoil) (Eukaryotes > Plants > Eudicots > Rose family)
Derived from the reference map by orthology, which does not show that the pathway is active here.
Only part of this genome's gene assignments is listed here.

Phylloquinone biosynthesis, chorismate (+ phytyl-PP) => phylloquinol (module M00932, complete in this genome)
(9) 2-Carboxy-1,4-naphthoquinone + Phytyl diphosphate <=> 2-Phytyl-1,4-naphthoquinone. Phytyl diphosphate + 2-Carboxy-1,4-naphthoquinone <=> 2-Phytyl-1,4-naphthoquinone + Diphosphate + CO2 (R12255, EC 2.5.1.130). Catalysed by 2-carboxy-1,4-naphthoquinone phytyltransferase: 126798759.
(10) 2-Phytyl-1,4-naphthoquinone <=> Demethylphylloquinol. 2-Phytyl-1,4-naphthoquinone + NADPH + H+ <=> Demethylphylloquinol + NADP+ (R11061, EC 1.6.5.12). Catalysed by demethylphylloquinone reductase: 126794709.
(11) Demethylphylloquinol <=> Phylloquinol. Demethylphylloquinol + S-Adenosyl-L-methionine <=> Phylloquinol + S-Adenosyl-L-homocysteine (R04994, EC 2.1.1.329). Catalysed by demethylphylloquinol methyltransferase: 126791755.

Valine/isoleucine biosynthesis, pyruvate => valine / 2-oxobutanoate => isoleucine (module M00019, complete in this genome)
(1) Pyruvate <=> (S)-2-Acetolactate. (S)-2-Acetolactate + CO2 <=> 2 Pyruvate (R00226, EC 2.2.1.6). Catalysed by acetolactate synthase I/II/III large subunit: 126793269; acetolactate synthase I/III small subunit: 126786363.
(2) (S)-2-Acetolactate <=> 3-Hydroxy-3-methyl-2-oxobutanoic acid (R05071, EC 1.1.1.86). Catalysed by ketol-acid reductoisomerase: 126801060.
(3) 3-Hydroxy-3-methyl-2-oxobutanoic acid => (R)-2,3-Dihydroxy-3-methylbutanoate. (R)-2,3-Dihydroxy-3-methylbutanoate + NADP+ <=> 3-Hydroxy-3-methyl-2-oxobutanoic acid + NADPH + H+ (R04440, EC 1.1.1.86). Catalysed by ketol-acid reductoisomerase: 126801060.
* Alternative to steps 2-3: (S)-2-Acetolactate => (R)-2,3-Dihydroxy-3-methylbutanoate. (R)-2,3-Dihydroxy-3-methylbutanoate + NADP+ <=> (S)-2-Acetolactate + NADPH + H+ (R04439, EC 1.1.1.86). Catalysed by ketol-acid reductoisomerase: 126801060.
(4) (R)-2,3-Dihydroxy-3-methylbutanoate <=> 3-Methyl-2-oxobutanoic acid. (R)-2,3-Dihydroxy-3-methylbutanoate <=> 3-Methyl-2-oxobutanoic acid + H2O (R04441, EC 4.2.1.9). Catalysed by dihydroxy-acid dehydratase: 126801720.
(5) 3-Methyl-2-oxobutanoic acid <=> L-Valine. Reaction R01214.
(6) New starting compound: 2-Oxobutanoate <=> (S)-2-Aceto-2-hydroxybutanoate. Pyruvate + 2-Oxobutanoate <=> (S)-2-Aceto-2-hydroxybutanoate + CO2 (R08648, EC 2.2.1.6). Catalysed by acetolactate synthase I/II/III large subunit: 126793269; acetolactate synthase I/III small subunit: 126786363.
(7) (S)-2-Aceto-2-hydroxybutanoate <=> (R)-3-Hydroxy-3-methyl-2-oxopentanoate (R05069, EC 1.1.1.86). Catalysed by ketol-acid reductoisomerase: 126801060.
(8) (R)-3-Hydroxy-3-methyl-2-oxopentanoate => (R)-2,3-Dihydroxy-3-methylpentanoate. (R)-2,3-Dihydroxy-3-methylpentanoate + NADP+ <=> (R)-3-Hydroxy-3-methyl-2-oxopentanoate + NADPH + H+ (R05068, EC 1.1.1.86). Catalysed by ketol-acid reductoisomerase: 126801060.
(9) (R)-2,3-Dihydroxy-3-methylpentanoate <=> (S)-3-Methyl-2-oxopentanoic acid. (R)-2,3-Dihydroxy-3-methylpentanoate <=> (S)-3-Methyl-2-oxopentanoic acid + H2O (R05070, EC 4.2.1.9). Catalysed by dihydroxy-acid dehydratase: 126801720.
(10) (S)-3-Methyl-2-oxopentanoic acid <=> L-Isoleucine. Reaction R02199.

Histidine biosynthesis, PRPP => histidine (module M00026, complete in this genome)
(1) 5-Phospho-alpha-D-ribose 1-diphosphate <=> 1-(5-Phospho-D-ribosyl)-ATP. 1-(5-Phospho-D-ribosyl)-ATP + Diphosphate <=> ATP + 5-Phospho-alpha-D-ribose 1-diphosphate (R01071, EC 2.4.2.17). Catalysed by ATP phosphoribosyltransferase: 126787857.
(2) 1-(5-Phospho-D-ribosyl)-ATP <=> Phosphoribosyl-AMP. Reaction R04035.
(3) Phosphoribosyl-AMP <=> 5-(5-Phospho-D-ribosylaminoformimino)-1-(5-phosphoribosyl)-imidazole-4-carboxamide. Reaction R04037.
(4) 5-(5-Phospho-D-ribosylaminoformimino)-1-(5-phosphoribosyl)-imidazole-4-carboxamide <=> N-(5'-Phospho-D-1'-ribulosylformimino)-5-amino-1-(5''-phospho-D-ribosyl)-4-imidazolecarboxamide (R04640, EC 5.3.1.16). Catalysed by phosphoribosylformimino-5-aminoimidazole carboxamide ribotide isomerase: 126797528.
(5) N-(5'-Phospho-D-1'-ribulosylformimino)-5-amino-1-(5''-phospho-D-ribosyl)-4-imidazolecarboxamide <=> D-erythro-1-(Imidazol-4-yl)glycerol 3-phosphate. N-(5'-Phospho-D-1'-ribulosylformimino)-5-amino-1-(5''-phospho-D-ribosyl)-4-imidazolecarboxamide + L-Glutamine <=> D-erythro-1-(Imidazol-4-yl)glycerol 3-phosphate + 1-(5'-Phosphoribosyl)-5-amino-4-imidazolecarboxamide + L-Glutamate (R04558, EC 4.3.2.10). Catalysed by imidazole glycerol-phosphate synthase: 126785993.
(6) D-erythro-1-(Imidazol-4-yl)glycerol 3-phosphate <=> 3-(Imidazol-4-yl)-2-oxopropyl phosphate. D-erythro-1-(Imidazol-4-yl)glycerol 3-phosphate <=> 3-(Imidazol-4-yl)-2-oxopropyl phosphate + H2O (R03457, EC 4.2.1.19). Catalysed by imidazoleglycerol-phosphate dehydratase: 126790335.
(7) 3-(Imidazol-4-yl)-2-oxopropyl phosphate <=> L-Histidinol phosphate. L-Histidinol phosphate + 2-Oxoglutarate <=> 3-(Imidazol-4-yl)-2-oxopropyl phosphate + L-Glutamate (R03243, EC 2.6.1.9). Catalysed by histidinol-phosphate aminotransferase: 126801804.
(8) L-Histidinol phosphate <=> L-Histidinol. L-Histidinol phosphate + H2O <=> L-Histidinol + Orthophosphate (R03013, EC 3.1.3.15). Catalysed by inositol-phosphate phosphatase / L-galactose 1-phosphate phosphatase / histidinol-phosphatase: 126783890.
(9) L-Histidinol <=> L-Histidinal. L-Histidinol + NAD+ <=> L-Histidinal + NADH + H+ (R03012, EC 1.1.1.23). Catalysed by histidinol dehydrogenase: 126786262.
(10) L-Histidinal <=> L-Histidine. L-Histidinal + H2O + NAD+ <=> L-Histidine + NADH + H+ (R01163, EC 1.1.1.23). Catalysed by histidinol dehydrogenase: 126786262.

Methionine salvage pathway (module M00034, complete in this genome)
(1) L-Methionine <=> S-Adenosyl-L-methionine. Reaction R00177.
(2) S-Adenosyl-L-methionine <=> S-Adenosylmethioninamine. S-Adenosyl-L-methionine + H+ <=> S-Adenosylmethioninamine + CO2 (R00178, EC 4.1.1.50). Catalysed by S-adenosylmethionine decarboxylase: 126791581.
(3) S-Adenosylmethioninamine <=> 5'-Methylthioadenosine. Reaction R01920.
(4) 5'-Methylthioadenosine <=> 5-Methylthio-D-ribose. 5'-Methylthioadenosine + H2O <=> Adenine + 5-Methylthio-D-ribose (R01401, EC 3.2.2.16). Catalysed by 5'-methylthioadenosine nucleosidase: 126782027.
(5) 5-Methylthio-D-ribose <=> S-Methyl-5-thio-D-ribose 1-phosphate. ATP + 5-Methylthio-D-ribose <=> ADP + S-Methyl-5-thio-D-ribose 1-phosphate (R04143, EC 2.7.1.100). Catalysed by 5-methylthioribose kinase: 126783150.
(6) S-Methyl-5-thio-D-ribose 1-phosphate <=> S-Methyl-5-thio-D-ribulose 1-phosphate (R04420, EC 5.3.1.23). Catalysed by methylthioribose-1-phosphate isomerase: 126789236.
(7) S-Methyl-5-thio-D-ribulose 1-phosphate <=> 2,3-Diketo-5-methylthiopentyl-1-phosphate. S-Methyl-5-thio-D-ribulose 1-phosphate <=> 2,3-Diketo-5-methylthiopentyl-1-phosphate + H2O (R07392, EC 4.2.1.109). Catalysed by methylthioribulose 1-phosphate dehydratase / enolase-phosphatase E1: 126789149.
(8) 2,3-Diketo-5-methylthiopentyl-1-phosphate <=> 2-Hydroxy-3-keto-5-methylthiopentenyl-1-phosphate. Reaction R07393.
(9) 2-Hydroxy-3-keto-5-methylthiopentenyl-1-phosphate <=> 1,2-Dihydroxy-5-(methylthio)pent-1-en-3-one. Reaction R07394.
* Alternative to steps 8-9: 2,3-Diketo-5-methylthiopentyl-1-phosphate <=> 1,2-Dihydroxy-5-(methylthio)pent-1-en-3-one. 2,3-Diketo-5-methylthiopentyl-1-phosphate + H2O <=> 1,2-Dihydroxy-5-(methylthio)pent-1-en-3-one + Orthophosphate (R07395, EC 3.1.3.77). Catalysed by methylthioribulose 1-phosphate dehydratase / enolase-phosphatase E1: 126789149.
(10) 1,2-Dihydroxy-5-(methylthio)pent-1-en-3-one <=> 4-Methylthio-2-oxobutanoic acid. 1,2-Dihydroxy-5-(methylthio)pent-1-en-3-one + Oxygen <=> 4-Methylthio-2-oxobutanoic acid + Formate (R07364, EC 1.13.11.54). Catalysed by 1,2-dihydroxy-3-keto-5-methylthiopentene dioxygenase: 126791154.
(11) 4-Methylthio-2-oxobutanoic acid => L-Methionine. 4-Methylthio-2-oxobutanoic acid + L-Glutamate <=> L-Methionine + 2-Oxoglutarate (R07396, EC 2.6.1.5). Catalysed by tyrosine aminotransferase: 126789171, 126799341. Alternatively: L-Glutamine + 4-Methylthio-2-oxobutanoic acid <=> 2-Oxoglutaramate + L-Methionine (R12507, EC 2.6.1.117). Catalysed by L-glutamine---4-(methylsulfanyl)-2-oxobutanoate aminotransferase: 126782988.

Gluconeogenesis, oxaloacetate => fructose-6P (module M00003, complete in this genome)
(1) Oxaloacetate <=> Phosphoenolpyruvate. ATP + Oxaloacetate <=> ADP + Phosphoenolpyruvate + CO2 (R00341, EC 4.1.1.49). Catalysed by phosphoenolpyruvate carboxykinase (ATP): 126799796.
(2) Phosphoenolpyruvate <=> 2-Phospho-D-glycerate. Reaction R00658.
(3) 2-Phospho-D-glycerate <=> 3-Phospho-D-glycerate. Reaction R01518 (126794537, 126797568, 126790462), as in step 8 of module M00001.
(4) 3-Phospho-D-glycerate <=> 3-Phospho-D-glyceroyl phosphate. Reaction R01512 (126789367), as in step 7 of module M00001.
(5) 3-Phospho-D-glyceroyl phosphate <=> D-Glyceraldehyde 3-phosphate. Reaction R01061 (126789186, 126789892, 126795352, 126797463), as in step 6 of module M00001. Alternatively: Reaction R01063 (126793883), as in step 6 of module M00001.
(6) D-Glyceraldehyde 3-phosphate <=> Glycerone phosphate. Reaction R01015 (126782023), as in step 5 of module M00001.
(7) Glycerone phosphate + D-Glyceraldehyde 3-phosphate <=> D-Fructose 1,6-bisphosphate. Reaction R01068 (126788916, 126792580, 126797751, 126797752, 126805522), as in step 4 of module M00001.
(8) D-Fructose 1,6-bisphosphate <=> D-Fructose 6-phosphate. D-Fructose 1,6-bisphosphate + H2O <=> D-Fructose 6-phosphate + Orthophosphate (R00762, EC 3.1.3.11). Catalysed by fructose-1,6-bisphosphatase I: 126798010.

Ascorbate biosynthesis, plants, fructose-6P => ascorbate (module M00114, complete in this genome)
(1) D-Fructose 6-phosphate <=> D-Mannose 6-phosphate. D-Mannose 6-phosphate <=> D-Fructose 6-phosphate (R00772, EC 5.3.1.8). Catalysed by mannose-6-phosphate isomerase: 126791766, 126791964, 126794701.
(2) D-Mannose 6-phosphate <=> D-Mannose 1-phosphate (R01818, EC 5.4.2.8). Catalysed by phosphomannomutase: 126801938.
(3) D-Mannose 1-phosphate <=> GDP-mannose. GTP + D-Mannose 1-phosphate <=> Diphosphate + GDP-mannose (R00885, EC 2.7.7.13). Catalysed by mannose-1-phosphate guanylyltransferase: 126795191, 126797835, 126801627.
(4) GDP-mannose <=> GDP-L-galactose (R00889, EC 5.1.3.18). Catalysed by GDP-D-mannose 3', 5'-epimerase: 126798178.
(5) GDP-L-galactose <=> beta-L-Galactose 1-phosphate. GDP-L-galactose + D-Mannose 1-phosphate <=> beta-L-Galactose 1-phosphate + GDP-mannose (R07678, EC 2.7.7.69). Catalysed by GDP-L-galactose phosphorylase: 126787740, 126788099.
(6) beta-L-Galactose 1-phosphate <=> L-Galactose. beta-L-Galactose 1-phosphate + H2O <=> L-Galactose + Orthophosphate (R07674, EC 3.1.3.93). Catalysed by inositol-phosphate phosphatase / L-galactose 1-phosphate phosphatase: 126785986; inositol-phosphate phosphatase / L-galactose 1-phosphate phosphatase / histidinol-phosphatase: 126783890.
(7) L-Galactose <=> L-Galactono-1,4-lactone. L-Galactose + NAD+ <=> L-Galactono-1,4-lactone + NADH + H+ (R07675, EC 1.1.1.316). Catalysed by L-galactose dehydrogenase: 126782021.
(8) L-Galactono-1,4-lactone <=> Ascorbate. L-Galactono-1,4-lactone + 2 Ferricytochrome c <=> Ascorbate + 2 Ferrocytochrome c + 2 H+ (R00640, EC 1.3.2.3). Catalysed by L-galactono-1,4-lactone dehydrogenase: 126799447.

Leucine degradation, leucine => acetoacetate + acetyl-CoA (module M00036, complete in this genome)
(1) L-Leucine <=> 4-Methyl-2-oxopentanoate. Reaction R01090.
(2) 4-Methyl-2-oxopentanoate + Enzyme N6-(lipoyl)lysine => [Dihydrolipoyllysine-residue (2-methylpropanoyl)transferase] S-(3-methylbutanoyl)dihydrolipoyllysine. 4-Methyl-2-oxopentanoate + Thiamin diphosphate <=> 3-Methyl-1-hydroxybutyl-ThPP + CO2 (R07601, EC 1.2.4.4). Catalysed by 2-oxoisovalerate dehydrogenase E1 component subunit alpha: 126782670; 2-oxoisovalerate dehydrogenase E1 component subunit beta: 126789307. Then: 3-Methyl-1-hydroxybutyl-ThPP + Enzyme N6-(lipoyl)lysine <=> [Dihydrolipoyllysine-residue (2-methylpropanoyl)transferase] S-(3-methylbutanoyl)dihydrolipoyllysine + Thiamin diphosphate (R07602, EC 1.2.4.4). Catalysed by 2-oxoisovalerate dehydrogenase E1 component subunit alpha: 126782670; 2-oxoisovalerate dehydrogenase E1 component subunit beta: 126789307.
(3) [Dihydrolipoyllysine-residue (2-methylpropanoyl)transferase] S-(3-methylbutanoyl)dihydrolipoyllysine <=> 3-Methylbutanoyl-CoA + Enzyme N6-(dihydrolipoyl)lysine. 3-Methylbutanoyl-CoA + Enzyme N6-(dihydrolipoyl)lysine <=> CoA + [Dihydrolipoyllysine-residue (2-methylpropanoyl)transferase] S-(3-methylbutanoyl)dihydrolipoyllysine (R04097, EC 2.3.1.168). Catalysed by 2-oxoisovalerate dehydrogenase E2 component (dihydrolipoyl transacylase): 126792003.
(4) Enzyme N6-(dihydrolipoyl)lysine <=> Enzyme N6-(lipoyl)lysine. Reaction R07618.
(5) From the product of step 3: 3-Methylbutanoyl-CoA <=> 3-Methylcrotonyl-CoA. 3-Methylbutanoyl-CoA + FAD <=> 3-Methylcrotonyl-CoA + FADH2 (R04095, EC 1.3.8.7). Catalysed by acyl-CoA dehydrogenase: 126792950.
(6) 3-Methylcrotonyl-CoA <=> 3-Methylglutaconyl-CoA. ATP + 3-Methylcrotonyl-CoA + HCO3- <=> ADP + Orthophosphate + 3-Methylglutaconyl-CoA (R04138, EC 6.4.1.4). Catalysed by 3-methylcrotonyl-CoA carboxylase alpha subunit: 126782154; 3-methylcrotonyl-CoA carboxylase beta subunit: 126785349.
(7) 3-Methylglutaconyl-CoA <=> (S)-3-Hydroxy-3-methylglutaryl-CoA. (S)-3-Hydroxy-3-methylglutaryl-CoA <=> 3-Methylglutaconyl-CoA + H2O (R02085, EC 4.2.1.18). Catalysed by methylglutaconyl-CoA hydratase: 126793674.
(8) (S)-3-Hydroxy-3-methylglutaryl-CoA <=> Acetoacetate. (S)-3-Hydroxy-3-methylglutaryl-CoA <=> Acetyl-CoA + Acetoacetate (R01360, EC 4.1.3.4). Catalysed by hydroxymethylglutaryl-CoA lyase: 126804969.

Heme biosynthesis, plants and bacteria, glutamate => heme (module M00121, complete in this genome)
(1) L-Glutamate <=> L-Glutamyl-tRNA(Glu). Reaction R05578.
(2) L-Glutamyl-tRNA(Glu) <=> (S)-4-Amino-5-oxopentanoate. L-Glutamyl-tRNA(Glu) + NADPH + H+ <=> (S)-4-Amino-5-oxopentanoate + tRNA(Glu) + NADP+ (R04109, EC 1.2.1.70). Catalysed by glutamyl-tRNA reductase: 126783185.
(3) (S)-4-Amino-5-oxopentanoate <=> 5-Aminolevulinate. 5-Aminolevulinate <=> (S)-4-Amino-5-oxopentanoate (R02272, EC 5.4.3.8). Catalysed by glutamate-1-semialdehyde 2,1-aminomutase: 126794093.
(4) 5-Aminolevulinate <=> Porphobilinogen. 2 5-Aminolevulinate <=> Porphobilinogen + 2 H2O (R00036, EC 4.2.1.24). Catalysed by porphobilinogen synthase: 126783325.
(5) Porphobilinogen <=> Hydroxymethylbilane. 4 Porphobilinogen + H2O <=> Hydroxymethylbilane + 4 Ammonia (R00084, EC 2.5.1.61). Catalysed by hydroxymethylbilane synthase: 126803246.
(6) Hydroxymethylbilane <=> Uroporphyrinogen III. Hydroxymethylbilane <=> Uroporphyrinogen III + H2O (R03165, EC 4.2.1.75). Catalysed by uroporphyrinogen-III synthase: 126781936.
(7) Uroporphyrinogen III <=> Coproporphyrinogen III. Reaction R03197.
(8) Coproporphyrinogen III <=> Protoporphyrinogen IX. Coproporphyrinogen III + Oxygen <=> Protoporphyrinogen IX + 2 CO2 + 2 H2O (R03220, EC 1.3.3.3). Catalysed by coproporphyrinogen III oxidase: 126799799.
(9) Protoporphyrinogen IX <=> Protoporphyrin. Protoporphyrinogen IX + 3 Oxygen <=> Protoporphyrin + 3 Hydrogen peroxide (R03222, EC 1.3.3.4). Catalysed by protoporphyrinogen/coproporphyrinogen III oxidase: 126798620.
(10) Protoporphyrin <=> Heme. Reaction R00310.

Shikimate pathway, phosphoenolpyruvate + erythrose-4P => chorismate (module M00022, complete in this genome)
(1) Phosphoenolpyruvate + D-Erythrose 4-phosphate <=> 2-Dehydro-3-deoxy-D-arabino-heptonate 7-phosphate. Reaction R01826.
(2) 2-Dehydro-3-deoxy-D-arabino-heptonate 7-phosphate <=> 3-Dehydroquinate. 2-Dehydro-3-deoxy-D-arabino-heptonate 7-phosphate <=> 3-Dehydroquinate + Orthophosphate (R03083, EC 4.2.3.4). Catalysed by 3-dehydroquinate synthase: 126799075.
(3) 3-Dehydroquinate <=> 3-Dehydroshikimate. 3-Dehydroquinate <=> 3-Dehydroshikimate + H2O (R03084, EC 4.2.1.10). Catalysed by 3-dehydroquinate dehydratase / shikimate dehydrogenase: 126798135.
(4) 3-Dehydroshikimate <=> Shikimate. Shikimate + NADP+ <=> 3-Dehydroshikimate + NADPH + H+ (R02413, EC 1.1.1.25). Catalysed by 3-dehydroquinate dehydratase / shikimate dehydrogenase: 126798135.
(5) Shikimate <=> Shikimate 3-phosphate. ATP + Shikimate <=> ADP + Shikimate 3-phosphate (R02412, EC 2.7.1.71). Catalysed by shikimate kinase: 126784450.
(6) Shikimate 3-phosphate <=> 5-O-(1-Carboxyvinyl)-3-phosphoshikimate. Phosphoenolpyruvate + Shikimate 3-phosphate <=> Orthophosphate + 5-O-(1-Carboxyvinyl)-3-phosphoshikimate (R03460, EC 2.5.1.19). Catalysed by 3-phosphoshikimate 1-carboxyvinyltransferase: 126801872.
(7) 5-O-(1-Carboxyvinyl)-3-phosphoshikimate <=> Chorismate. 5-O-(1-Carboxyvinyl)-3-phosphoshikimate <=> Chorismate + Orthophosphate (R01714, EC 4.2.3.5). Catalysed by chorismate synthase: 126794206.

Riboflavin biosynthesis, plants and bacteria, GTP => riboflavin/FMN/FAD (module M00125, complete in this genome)
(1) GTP <=> 2,5-Diamino-6-(5-phospho-D-ribosylamino)pyrimidin-4(3H)-one. GTP + 4 H2O <=> Formate + 2,5-Diamino-6-(5-phospho-D-ribosylamino)pyrimidin-4(3H)-one + 2 Orthophosphate (R00425, EC 3.5.4.25). Catalysed by 3,4-dihydroxy 2-butanone 4-phosphate synthase / GTP cyclohydrolase II: 126786004.
(2) 2,5-Diamino-6-(5-phospho-D-ribosylamino)pyrimidin-4(3H)-one <=> 5-Amino-6-(5'-phosphoribosylamino)uracil. Reaction R03459.
(3) 5-Amino-6-(5'-phosphoribosylamino)uracil <=> 5-Amino-6-(5'-phospho-D-ribitylamino)uracil. Reaction R03458.
(4) 5-Amino-6-(5'-phospho-D-ribitylamino)uracil <=> 5-Amino-6-(1-D-ribitylamino)uracil. 5-Amino-6-(5'-phospho-D-ribitylamino)uracil + H2O <=> 5-Amino-6-(1-D-ribitylamino)uracil + Orthophosphate (R07280, EC 3.1.3.104). Catalysed by FMN hydrolase / 5-amino-6-(5-phospho-D-ribitylamino)uracil phosphatase: 126798478; 5-amino-6-(5-phospho-D-ribitylamino)uracil phosphatase: 126794494.
(5) New starting compound: D-Ribulose 5-phosphate <=> L-3,4-Dihydroxybutan-2-one 4-phosphate. D-Ribulose 5-phosphate <=> L-3,4-Dihydroxybutan-2-one 4-phosphate + Formate (R07281, EC 4.1.99.12). Catalysed by 3,4-dihydroxy 2-butanone 4-phosphate synthase / GTP cyclohydrolase II: 126786004.
(6) 5-Amino-6-(1-D-ribitylamino)uracil + L-3,4-Dihydroxybutan-2-one 4-phosphate <=> 6,7-Dimethyl-8-(D-ribityl)lumazine. 5-Amino-6-(1-D-ribitylamino)uracil + L-3,4-Dihydroxybutan-2-one 4-phosphate <=> 6,7-Dimethyl-8-(D-ribityl)lumazine + 2 H2O + Orthophosphate (R04457, EC 2.5.1.78). Catalysed by 6,7-dimethyl-8-ribityllumazine synthase: 126800185.
(7) 6,7-Dimethyl-8-(D-ribityl)lumazine <=> Riboflavin. 2 6,7-Dimethyl-8-(D-ribityl)lumazine <=> Riboflavin + 5-Amino-6-(1-D-ribitylamino)uracil (R00066, EC 2.5.1.9). Catalysed by riboflavin synthase: 126793564.
(8) Riboflavin <=> FMN. Reaction R00549.
(9) FMN <=> FAD. ATP + FMN <=> Diphosphate + FAD (R00161, EC 2.7.7.2). Catalysed by FAD synthetase: 126790952.

Pyrimidine degradation, uracil => beta-alanine, thymine => 3-aminoisobutanoate (module M00046, complete in this genome)
(1) Uracil <=> 5,6-Dihydrouracil. 5,6-Dihydrouracil + NADP+ <=> Uracil + NADPH + H+ (R00978, EC 1.3.1.2). Catalysed by dihydropyrimidine dehydrogenase (NADP+): 126793773.
(2) 5,6-Dihydrouracil <=> 3-Ureidopropionate. 5,6-Dihydrouracil + H2O <=> 3-Ureidopropionate (R02269, EC 3.5.2.2). Catalysed by dihydropyrimidinase: 126787823.
(3) 3-Ureidopropionate <=> beta-Alanine. 3-Ureidopropionate + H2O <=> beta-Alanine + CO2 + Ammonia (R00905, EC 3.5.1.6). Catalysed by beta-ureidopropionase: 126802296.
(4) New starting compound: Thymine <=> (R)-5,6-Dihydrothymine. (R)-5,6-Dihydrothymine + NADP+ <=> Thymine + NADPH + H+ (R01415, EC 1.3.1.2). Catalysed by dihydropyrimidine dehydrogenase (NADP+): 126793773.
(5) (R)-5,6-Dihydrothymine <=> (R)-3-Ureidoisobutyrate. (R)-5,6-Dihydrothymine + H2O <=> (R)-3-Ureidoisobutyrate (R03055, EC 3.5.2.2). Catalysed by dihydropyrimidinase: 126787823.
(6) (R)-3-Ureidoisobutyrate <=> (R)-3-Amino-2-methylpropanoate. (R)-3-Ureidoisobutyrate + H2O <=> (R)-3-Amino-2-methylpropanoate + CO2 + Ammonia (R04666, EC 3.5.1.6). Catalysed by beta-ureidopropionase: 126802296.

Threonine biosynthesis, aspartate => homoserine => threonine (module M00018, complete in this genome)
(1) L-Aspartate <=> 4-Phospho-L-aspartate. ATP + L-Aspartate <=> ADP + 4-Phospho-L-aspartate (R00480, EC 2.7.2.4). Catalysed by aspartate kinase: 126792866, 126800992; bifunctional aspartokinase / homoserine dehydrogenase 1: 126785216.
(2) 4-Phospho-L-aspartate <=> L-Aspartate 4-semialdehyde. L-Aspartate 4-semialdehyde + Orthophosphate + NADP+ <=> 4-Phospho-L-aspartate + NADPH + H+ (R02291, EC 1.2.1.11). Catalysed by aspartate-semialdehyde dehydrogenase: 126789885.
(3) L-Aspartate 4-semialdehyde <=> L-Homoserine. L-Homoserine + NAD+ <=> L-Aspartate 4-semialdehyde + NADH + H+ (R01773, EC 1.1.1.3). Catalysed by bifunctional aspartokinase / homoserine dehydrogenase 1: 126785216. Alternatively: L-Homoserine + NADP+ <=> L-Aspartate 4-semialdehyde + NADPH + H+ (R01775, EC 1.1.1.3). Catalysed by bifunctional aspartokinase / homoserine dehydrogenase 1: 126785216.
(4) L-Homoserine <=> O-Phospho-L-homoserine. ATP + L-Homoserine <=> ADP + O-Phospho-L-homoserine (R01771, EC 2.7.1.39). Catalysed by homoserine kinase: 126783664.
(5) O-Phospho-L-homoserine <=> L-Threonine. O-Phospho-L-homoserine + H2O <=> L-Threonine + Orthophosphate (R01466, EC 4.2.3.1). Catalysed by threonine synthase: 126799182.

Pyrimidine deoxyribonucleotide biosynthesis, UDP => dTTP (module M00938, complete in this genome)
(1) UDP <=> dUDP. dUDP + Thioredoxin disulfide + H2O <=> Thioredoxin + UDP (R02018, EC 1.17.4.1). Catalysed by ribonucleoside-diphosphate reductase subunit M1: 126799017.
(2) dUDP <=> dUTP. ATP + dUDP <=> ADP + dUTP (R02331, EC 2.7.4.6). Catalysed by nucleoside-diphosphate kinase: 126795069, 126796351, 126801651.
(3) dUTP <=> dUMP. dUTP + H2O <=> dUMP + Diphosphate (R02100, EC 3.6.1.23). Catalysed by dUTP diphosphatase: 126784766.
(4) dUMP <=> dTMP. dUMP + 5,10-Methylenetetrahydrofolate <=> Dihydrofolate + dTMP (R02101, EC 2.1.1.45). Catalysed by dihydrofolate reductase / thymidylate synthase: 126782357.
(5) dTMP <=> dTDP. ATP + dTMP <=> ADP + dTDP (R02094, EC 2.7.4.9). Catalysed by dTMP kinase: 126799436.
(6) dTDP <=> dTTP. ATP + dTDP <=> ADP + dTTP (R02093, EC 2.7.4.6). Catalysed by nucleoside-diphosphate kinase: 126795069, 126796351, 126801651.

Tryptophan biosynthesis, chorismate => tryptophan (module M00023, complete in this genome)
(1) Chorismate <=> Anthranilate. Chorismate + Ammonia <=> Anthranilate + Pyruvate + H2O (R00985, EC 4.1.3.27). Catalysed by anthranilate synthase component I: 126788015; anthranilate synthase component II: 126790664. Alternatively: Chorismate + L-Glutamine <=> Anthranilate + Pyruvate + L-Glutamate (R00986, EC 4.1.3.27). Catalysed by anthranilate synthase component I: 126788015; anthranilate synthase component II: 126790664.
(2) Anthranilate <=> N-(5-Phospho-D-ribosyl)anthranilate. Reaction R01073.
(3) N-(5-Phospho-D-ribosyl)anthranilate <=> 1-(2-Carboxyphenylamino)-1-deoxy-D-ribulose 5-phosphate (R03509, EC 5.3.1.24). Catalysed by phosphoribosylanthranilate isomerase: 126803897.
(4) 1-(2-Carboxyphenylamino)-1-deoxy-D-ribulose 5-phosphate <=> Indoleglycerol phosphate. 1-(2-Carboxyphenylamino)-1-deoxy-D-ribulose 5-phosphate <=> Indoleglycerol phosphate + CO2 + H2O (R03508, EC 4.1.1.48). Catalysed by indole-3-glycerol phosphate synthase: 126798888.
(5) Indoleglycerol phosphate <=> L-Tryptophan. L-Serine + Indoleglycerol phosphate <=> L-Tryptophan + D-Glyceraldehyde 3-phosphate + H2O (R02722, EC 4.2.1.20). Catalysed by tryptophan synthase beta chain: 126799566.

Ornithine biosynthesis, glutamate => ornithine (module M00028, complete in this genome)
(1) L-Glutamate <=> N-Acetyl-L-glutamate. Acetyl-CoA + L-Glutamate <=> CoA + N-Acetyl-L-glutamate (R00259, EC 2.3.1.1). Catalysed by amino-acid N-acetyltransferase: 126805124.
(2) N-Acetyl-L-glutamate <=> N-Acetyl-L-glutamate 5-phosphate. ATP + N-Acetyl-L-glutamate <=> ADP + N-Acetyl-L-glutamate 5-phosphate (R02649, EC 2.7.2.8). Catalysed by acetylglutamate kinase: 126784995.
(3) N-Acetyl-L-glutamate 5-phosphate <=> N-Acetyl-L-glutamate 5-semialdehyde. N-Acetyl-L-glutamate 5-semialdehyde + Orthophosphate + NADP+ <=> N-Acetyl-L-glutamate 5-phosphate + NADPH + H+ (R03443, EC 1.2.1.38). Catalysed by N-acetyl-gamma-glutamyl-phosphate reductase: 126782125.
(4) N-Acetyl-L-glutamate 5-semialdehyde <=> N-Acetylornithine. N-Acetylornithine + 2-Oxoglutarate <=> N-Acetyl-L-glutamate 5-semialdehyde + L-Glutamate (R02283, EC 2.6.1.11). Catalysed by acetylornithine aminotransferase: 126787672, 126801188.
(5) N-Acetylornithine <=> L-Ornithine. N-Acetylornithine + H2O <=> Acetate + L-Ornithine (R00669, EC 3.5.1.16). Catalysed by acetylornithine deacetylase: 126793622.

Guanine ribonucleotide biosynthesis, IMP => GDP,GTP (module M00050, complete in this genome)
(1) IMP <=> Xanthosine 5'-phosphate. IMP + NAD+ + H2O <=> Xanthosine 5'-phosphate + NADH + H+ (R01130, EC 1.1.1.205). Catalysed by IMP dehydrogenase: 126788679.
(2) Xanthosine 5'-phosphate <=> GMP. ATP + Xanthosine 5'-phosphate + Ammonia <=> AMP + Diphosphate + GMP (R01230, EC 6.3.5.2). Catalysed by GMP synthase (glutamine-hydrolysing): 126794347. Alternatively: ATP + Xanthosine 5'-phosphate + L-Glutamine + H2O <=> AMP + Diphosphate + GMP + L-Glutamate (R01231, EC 6.3.5.2). Catalysed by GMP synthase (glutamine-hydrolysing): 126794347.
(3) GMP <=> GDP. ATP + GMP <=> ADP + GDP (R00332, EC 2.7.4.8). Catalysed by guanylate kinase: 126798072.
(4) GDP <=> GTP. ATP + GDP <=> ADP + GTP (R00330, EC 2.7.4.6). Catalysed by nucleoside-diphosphate kinase: 126795069, 126796351, 126801651.

Pyrimidine ribonucleotide biosynthesis, UMP => UDP/UTP,CDP/CTP (module M00052, complete in this genome)
(1) UMP <=> UDP. ATP + UMP <=> ADP + UDP (R00158, EC 2.7.4.22). Catalysed by uridylate kinase: 126794827.
(2) UDP <=> UTP. ATP + UDP <=> ADP + UTP (R00156, EC 2.7.4.6). Catalysed by nucleoside-diphosphate kinase: 126795069, 126796351, 126801651.
(3) UTP <=> CTP. ATP + UTP + Ammonia <=> ADP + Orthophosphate + CTP (R00571, EC 6.3.4.2). Catalysed by CTP synthase: 126789351. Alternatively: ATP + UTP + L-Glutamine + H2O <=> ADP + Orthophosphate + CTP + L-Glutamate (R00573, EC 6.3.4.2). Catalysed by CTP synthase: 126789351.
(4) CTP <=> CDP. ATP + CDP <=> ADP + CTP (R00570, EC 2.7.4.6). Catalysed by nucleoside-diphosphate kinase: 126795069, 126796351, 126801651.

NAD biosynthesis, aspartate => quinolinate => NAD (module M00115, complete in this genome)
(1) L-Aspartate <=> Iminoaspartate. L-Aspartate + Oxygen <=> Iminoaspartate + Hydrogen peroxide (R00481, EC 1.4.3.16). Catalysed by L-aspartate oxidase: 126798783.
(2) Iminoaspartate <=> Quinolinate. Quinolinate + 2 H2O + Orthophosphate <=> Iminoaspartate + Glycerone phosphate (R04292, EC 2.5.1.72). Catalysed by quinolinate synthase: 126795015.
(3) Quinolinate <=> Nicotinate D-ribonucleotide. Nicotinate D-ribonucleotide + Diphosphate + CO2 <=> Quinolinate + 5-Phospho-alpha-D-ribose 1-diphosphate (R03348, EC 2.4.2.19). Catalysed by nicotinate-nucleotide pyrophosphorylase (carboxylating): 126790857.
(4) Nicotinate D-ribonucleotide <=> Deamino-NAD+. ATP + Nicotinate D-ribonucleotide <=> Diphosphate + Deamino-NAD+ (R03005, EC 2.7.7.1, 2.7.7.18). Catalysed by nicotinamide mononucleotide adenylyltransferase: 126787799.
(5) Deamino-NAD+ <=> NAD+. ATP + Deamino-NAD+ + L-Glutamine + H2O <=> AMP + Diphosphate + NAD+ + L-Glutamate (R00257, EC 6.3.5.1). Catalysed by NAD+ synthase (glutamine-hydrolysing): 126796160.

C5 isoprenoid biosynthesis, mevalonate pathway (module M00095, complete in this genome)
(1) Acetyl-CoA <=> Acetoacetyl-CoA. Reaction R00238.
(2) Acetoacetyl-CoA + Acetyl-CoA <=> (S)-3-Hydroxy-3-methylglutaryl-CoA. (S)-3-Hydroxy-3-methylglutaryl-CoA + CoA <=> Acetyl-CoA + H2O + Acetoacetyl-CoA (R01978, EC 2.3.3.10). Catalysed by hydroxymethylglutaryl-CoA synthase: 126793098.
(3) (S)-3-Hydroxy-3-methylglutaryl-CoA <=> (R)-Mevalonate. Reaction R02082.
(4) (R)-Mevalonate <=> (R)-5-Phosphomevalonate. ATP + (R)-Mevalonate <=> ADP + (R)-5-Phosphomevalonate (R02245, EC 2.7.1.36). Catalysed by mevalonate kinase: 126798786.
(5) (R)-5-Phosphomevalonate <=> (R)-5-Diphosphomevalonate. ATP + (R)-5-Phosphomevalonate <=> ADP + (R)-5-Diphosphomevalonate (R03245, EC 2.7.4.2). Catalysed by phosphomevalonate kinase: 126796098.
(6) (R)-5-Diphosphomevalonate <=> Isopentenyl diphosphate. ATP + (R)-5-Diphosphomevalonate <=> ADP + Orthophosphate + Isopentenyl diphosphate + CO2 (R01121, EC 4.1.1.33). Catalysed by diphosphomevalonate decarboxylase: 126801503.
(7) Isopentenyl diphosphate <=> Dimethylallyl diphosphate (R01123, EC 5.3.3.2). Catalysed by isopentenyl-diphosphate Delta-isomerase: 126800898.

N-glycan precursor trimming (module M00073, complete in this genome)
(1) (Glc)3 (GlcNAc)2 (Man)9 (Asn)1 <=> (Glc)2 (GlcNAc)2 (Man)9 (Asn)1. H2O + G00009 <=> beta-D-Glucose + G00171 (R05979, EC 3.2.1.106). Catalysed by mannosyl-oligosaccharide glucosidase: 126792730.
(2) (Glc)2 (GlcNAc)2 (Man)9 (Asn)1 <=> (Glc)1 (GlcNAc)2 (Man)9 (Asn)1. H2O + G00171 <=> D-Glucose + G00010 (R05980, EC 3.2.1.207). Catalysed by mannosyl-oligosaccharide alpha-1,3-glucosidase: 126788753.
(3) (Glc)1 (GlcNAc)2 (Man)9 (Asn)1 <=> (GlcNAc)2 (Man)9 (Asn)1. H2O + G00010 <=> D-Glucose + G00011 (R05981, EC 3.2.1.207). Catalysed by mannosyl-oligosaccharide alpha-1,3-glucosidase: 126788753.
(4) (GlcNAc)2 (Man)9 (Asn)1 <=> (GlcNAc)2 (Man)8 (Asn)1. H2O + G00011 <=> D-Mannose + G10694 (R06722, EC 3.2.1.209). Catalysed by endoplasmic reticulum Man9GlcNAc2 1,2-alpha-mannosidase: 126788824.
(5) (GlcNAc)2 (Man)8 (Asn)1 <=> (GlcNAc)2 (Man)5 (Asn)1. G10694 + 3 H2O <=> G00012 + 3 D-Mannose (R12479, EC 3.2.1.113). Catalysed by mannosyl-oligosaccharide alpha-1,2-mannosidase: 126790092, 126801175.

Glycogen biosynthesis, glucose-1P => glycogen/starch (module M00854, complete in this genome)
(1) D-Glucose 1-phosphate <=> UDP-glucose. UTP + D-Glucose 1-phosphate <=> Diphosphate + UDP-glucose (R00289, EC 2.7.7.64, 2.7.7.9). Catalysed by UTP--glucose-1-phosphate uridylyltransferase: 126786655; UDP-sugar pyrophosphorylase: 126783217; UTP---glucose-1-phosphate uridylyltransferase: 126803400.
(2) UDP-glucose <=> Amylose. UDP-glucose + Amylose <=> UDP + Amylose (R00292, EC 2.4.1.242). Catalysed by granule-bound starch synthase: 126793310, 126802035.
(3) From the substrate of step 1: D-Glucose 1-phosphate <=> ADP-glucose. ATP + D-Glucose 1-phosphate <=> Diphosphate + ADP-glucose (R00948, EC 2.7.7.27). Catalysed by glucose-1-phosphate adenylyltransferase: 126782162, 126784943, 126789948, 126797851, 126800171.
(4) ADP-glucose <=> Amylose. ADP-glucose + Amylose <=> ADP + Amylose (R02421, EC 2.4.1.21, 2.4.1.242). Catalysed by starch synthase: 126785655, 126786555, 126791778, 126798539, 126798616, 126804058; granule-bound starch synthase: 126793310, 126802035.
(5) Amylose <=> Starch (R02110, EC 2.4.1.18). Catalysed by 1,4-alpha-glucan branching enzyme: 126785092, 126789584, 126797708.
